Cardiolipin Biosynthesis CL(a-13:0/i-13:0/i-13:0/i-14:0) (SMP0045710, PW046616)

Organism: Homo sapiens
Category: Disease

Summary:
Cardiolipin (CL) is an important component of the inner mitochondrial membrane where it constitutes about 20% of the total lipid composition. It is essential for the optimal function of numerous enzymes that are involved in mitochondrial energy metabolism. (Wikipedia) Cardiolipin biosynthesis occurs mainly in the mitochondria, but there also exists an alternative synthesis route for CDP-diacylglycerol that takes place in the endoplasmic reticulum. This second route may supplement this pathway. All membrane-localized enzymes are coloured dark green in the image. First, dihydroxyacetone phosphate (or glycerone phosphate) from glycolysis is used by the cytosolic enzyme glycerol-3-phosphate dehydrogenase [NAD(+)] to synthesize sn-glycerol 3-phosphate. Second, the mitochondrial outer membrane enzyme glycerol-3-phosphate acyltransferase esterifies an acyl-group to the sn-1 position of sn-glycerol 3-phosphate to form 1-acyl-sn-glycerol 3-phosphate (lysophosphatidic acid or LPA). Third, the enzyme 1-acyl-sn-glycerol-3-phosphate acyltransferase converts LPA into phosphatidic acid (PA or 1,2-diacyl-sn-glycerol 3-phosphate) by esterifying an acyl-group to the sn-2 position of the glycerol backbone. PA is then transferred to the inner mitochondrial membrane to continue cardiolipin synthesis. Fourth, magnesium-dependent phosphatidate cytidylyltransferase catalyzes the conversion of PA into CDP-diacylglycerol. Fifth, CDP-diacylglycerol--glycerol-3-phosphate 3-phosphatidyltransferase synthesizes phosphatidylglycerophosphate (PGP). Sixth, phosphatidylglycerophosphatase and protein-tyrosine phosphatase dephosphorylates PGP to form phosphatidylglycerol (PG). Last, cardiolipin synthase catalyzes the synthesis of cardiolipin by transferring a phosphatidyl group from a second CDP-diacylglycerol to PG. It requires a divalent metal cation cofactor. Newly synthesized cardiolipins undergo remodeling, a process carried out by the enzyme tafazzin. A mutated tafazzin gene disrupts this post-synthetic remodeling and causes Barth syndrome (BTHS), an X-linked human disease (PMID: 16973164). BTHS patients seem to lack acyl specificity and consequently, many potential cardiolipin species can exist (PMID: 16226238).

Reactions:
1. NADH + Dihydroxyacetone phosphate + Hydrogen Ion => NAD + Glycerol 3-phosphate; catalyst: Glycerol-3-phosphate dehydrogenase [NAD(+)], cytoplasmic (GPD1)
2. Anteisotridecanoyl-CoA + Glycerol 3-phosphate => Coenzyme A + LPA(a-13:0/0:0); catalyst: Glycerol-3-phosphate acyltransferase 1, mitochondrial (GPAM)
3. LPA(a-13:0/0:0) + Isotridecanoyl-CoA => Coenzyme A + PA(a-13:0/i-13:0); catalyst: 1-acyl-sn-glycerol-3-phosphate acyltransferase epsilon (AGPAT5)
4. Cytidine triphosphate + PA(a-13:0/i-13:0) => CDP-DG(a-13:0/i-13:0) + Pyrophosphate; catalyst: Phosphatidate cytidylyltransferase 2 (CDS2); EC 2.7.7.41
5. CDP-DG(a-13:0/i-13:0) + Glycerol 3-phosphate => Cytidine monophosphate + PGP(a-13:0/i-13:0); catalyst: CDP-diacylglycerol--glycerol-3-phosphate 3-phosphatidyltransferase, mitochondrial (PGS1); EC 2.7.8.5
6. PGP(a-13:0/i-13:0) + Water => PG(a-13:0/i-13:0) + Phosphate; catalyst: Phosphatidylglycerophosphatase and protein-tyrosine phosphatase 1 (PTPMT1)
7. CDP-DG(i-13:0/i-14:0) + PG(a-13:0/i-13:0) => Cytidine monophosphate + CL(a-13:0/i-13:0/i-13:0/i-14:0); catalyst: Cardiolipin synthase (CRLS1)

Linked pathways:
Glycolysis via Dihydroxyacetone phosphate

Proteins:
Phosphatidate cytidylyltransferase 2 (CDS2, O95674); Cardiolipin synthase (CRLS1, Q9UJA2); CDP-diacylglycerol--glycerol-3-phosphate 3-phosphatidyltransferase, mitochondrial (PGS1, Q32NB8); Glycerol-3-phosphate acyltransferase 1, mitochondrial (GPAM, Q9HCL2); Glycerol-3-phosphate dehydrogenase [NAD(+)], cytoplasmic (GPD1, P21695); Phosphatidylglycerophosphatase and protein-tyrosine phosphatase 1 (PTPMT1, Q8WUK0); 1-acyl-sn-glycerol-3-phosphate acyltransferase epsilon (AGPAT5, Q9NUQ2)

Metabolites:
Anteisotridecanoyl-CoA; CDP-DG(a-13:0/i-13:0); CDP-DG(i-13:0/i-14:0); CL(a-13:0/i-13:0/i-13:0/i-14:0); Coenzyme A; Cytidine monophosphate; Cytidine triphosphate; Dihydroxyacetone phosphate; Glycerol 3-phosphate; Hydrogen Ion; Isotridecanoyl-CoA; LPA(a-13:0/0:0); NAD; NADH; PA(a-13:0/i-13:0); PG(a-13:0/i-13:0); PGP(a-13:0/i-13:0); Phosphate; Pyrophosphate; Water

References:
PMID 16678169, PMID 21173190, PMID 22409430, PMID 18238778, PMID 16460752, PMID 24549054, PMID 7772607, PMID 14702039, PMID 17974005